The Consensus Genome-Scale Metabolic Model of Kluyveromyces marxianus (LabFisUFV/KmarxianusEthanol): N-Glycan biosynthesis
Organism: Kluyveromyces marxianus
58 reactions and 20 genes.

reaction | equation | compartment | EC | gene rule | PMID
CTP:dolichol O-phosphotransferase | CTP + dolichol + 1.44599 prot_W0TEB9 => CDP + dolichyl phosphate + H+ | cytoplasm | 2.7.1.108 | SEC59 [KLMA_60419] | -
UDPglucose:dolichyl-phosphate beta-D-glucosyltransferase | dolichyl phosphate + UDP-D-glucose + 4.4316 prot_W0TGW9 => UDP + dolichyl beta-D-glucosyl phosphate | cytoplasm | 2.4.1.117 | ALG5 [KLMA_70223] | -
GDPmannose:dolichyl-phosphate O-beta-D-mannosyltransferase | dolichyl phosphate + GDP-alpha-D-mannose + 32.857 prot_W0TAQ9 => GDP + dolichyl D-mannosyl phosphate | cytoplasm | 2.4.1.83 | DPM1 [KLMA_40471] | -
UDP-N-acetyl-D-glucosamine:dolichyl-phosphate N-acetyl-D-glucosamine phosphotransferase | dolichyl phosphate + UDP-N-acetyl-alpha-D-glucosamine + 38.1532 prot_W0T747 => UMP + G00001 | cytoplasm | 2.7.8.15 | ALG7 [KLMA_20405] | -
UDP-N-acetyl-D-glucosamine:dolichyl-phosphate N-acetyl-D-glucosamine phosphotransferase (reversible) | UMP + G00001 + 84.9545 prot_W0T747 => dolichyl phosphate + UDP-N-acetyl-alpha-D-glucosamine | cytoplasm | 2.7.8.15 | ALG7 [KLMA_20405] | -
G00001[c]+G10610[c]<=>G00002[c]+G10619[c] | G00001 + G10610 + 3.09497 prot_W0T9P8 + 3.14801 prot_W0TCQ7 => G00002 + G10619 | cytoplasm | 2.4.1.141 | ALG14 [KLMA_40126] and ALG13 [KLMA_50144] | -
G00001[c]+G10610[c]<=>G00002[c]+G10619[c] (reversible) | G00002 + G10619 + 1.18989 prot_W0T9P8 + 1.21028 prot_W0TCQ7 => G00001 + G10610 | cytoplasm | 2.4.1.141 | ALG14 [KLMA_40126] and ALG13 [KLMA_50144] | -
G00002[c]+G10614[c]<=>G00003[c]+G10620[c] | G00002 + G10614 + 3.29764 prot_W0THQ3 => G00003 + G10620 | cytoplasm | 2.4.1.142 | ALG1 [KLMA_80292] | -
G00002[c]+G10614[c]<=>G00003[c]+G10620[c] (reversible) | G00003 + G10620 + 9.49844 prot_W0THQ3 => G00002 + G10614 | cytoplasm | 2.4.1.142 | ALG1 [KLMA_80292] | -
G00003[c]+G10614[c]<=>G00004[c]+G10620[c] | G00003 + G10614 + 3.58277 prot_W0TC06 => G00004 + G10620 | cytoplasm | 2.4.1.132 | ALG2 [KLMA_40539] | -
G00003[c]+G10614[c]<=>G00004[c]+G10620[c] (reversible) | G00004 + G10620 + 5.43633 prot_W0TC06 => G00003 + G10614 | cytoplasm | 2.4.1.132 | ALG2 [KLMA_40539] | -
GDP-mannose:glycolipid 1,2-alpha-D-mannosyltransferase | G00005 + G10614 + 7.22374 prot_W0TFP9 => G10526 + G10620 | cytoplasm | 2.4.1.131 | ALG11 [KLMA_80151] | -
GDP-mannose:glycolipid 1,2-alpha-D-mannosyltransferase (reversible) | G10526 + G10620 + 2.66908 prot_W0TFP9 => G00005 + G10614 | cytoplasm | 2.4.1.131 | ALG11 [KLMA_80151] | -
G00004[c]+G10614[c]<=>G00005[c]+G10620[c] (reversible) | G00005 + G10620 + 5.43633 prot_W0TC06 => G00004 + G10614 | cytoplasm | 2.4.1.- | ALG2 [KLMA_40539] | -
G00004[c]+G10614[c]<=>G00005[c]+G10620[c] | G00004 + G10614 + 3.58277 prot_W0TC06 => G00005 + G10620 | cytoplasm | 2.4.1.- | ALG2 [KLMA_40539] | -
GDP-mannose:glycolipid 1,2-alpha-D-mannosyltransferase (reversible) | G00006 + G10620 + 21.1159 prot_W0TFP9 => G10526 + G10614 | cytoplasm | 2.4.1.131 | ALG11 [KLMA_80151] | -
GDP-mannose:glycolipid 1,2-alpha-D-mannosyltransferase | G10526 + G10614 + 2.66908 prot_W0TFP9 => G00006 + G10620 | cytoplasm | 2.4.1.131 | ALG11 [KLMA_80151] | -
G00006[c]+G10617[c]<=>G10595[c]+G10622[c] | G00006 + G10617 + 5.8886 prot_W0TH32 => G10595 + G10622 | cytoplasm | 2.4.1.258 | ALG3 [KLMA_80379] | -
G00006[c]+G10617[c]<=>G10595[c]+G10622[c] (reversible) | G10595 + G10622 + 6.51056 prot_W0TH32 => G00006 + G10617 | cytoplasm | 2.4.1.258 | ALG3 [KLMA_80379] | -
G10595[c]+G10617[c]<=>G10596[c]+G10622[c] | G10595 + G10617 + 7.77054 prot_W0TDV8 => G10596 + G10622 | cytoplasm | 2.4.1.259 | ALG9 [KLMA_50609] | -
G10595[c]+G10617[c]<=>G10596[c]+G10622[c] (reversible) | G10596 + G10622 + 21.2576 prot_W0TDV8 => G10595 + G10617 | cytoplasm | 2.4.1.259 | ALG9 [KLMA_50609] | -
G10596[c]+G10617[c]<=>G10597[c]+G10622[c] | G10596 + G10617 + 2.1425 prot_W0TEI0 => G10597 + G10622 | cytoplasm | 2.4.1.260 | ALG12 [KLMA_70199] | -
G10596[c]+G10617[c]<=>G10597[c]+G10622[c] (reversible) | G10597 + G10622 + 2.6206 prot_W0TEI0 => G10596 + G10617 | cytoplasm | 2.4.1.260 | ALG12 [KLMA_70199] | -
G10597[c]+G10617[c]<=>G00007[c]+G10622[c] | G10597 + G10617 + 7.77054 prot_W0TDV8 => G00007 + G10622 | cytoplasm | 2.4.1.261 | ALG9 [KLMA_50609] | -
G00007[c]+G10618[c]<=>G10598[c]+G10622[c] | G00007 + G10618 + 6.11998 prot_W0TH19 => G10598 + G10622 | cytoplasm | 2.4.1.- | ALG6 [KLMA_80037] | -
G00007[c]+G10618[c]<=>G10598[c]+G10622[c] (reversible) | G10598 + G10622 + 10.1726 prot_W0TH19 => G00007 + G10618 | cytoplasm | 2.4.1.- | ALG6 [KLMA_80037] | -
G10597[c]+G10617[c]<=>G00007[c]+G10622[c] (reversible) | G00007 + G10622 + 44.9746 prot_W0TDV8 => G10597 + G10617 | cytoplasm | 2.4.1.261 | ALG9 [KLMA_50609] | -
G10598[c]+G10618[c]<=>G10599[c]+G10622[c] | G10598 + G10618 + 25.9712 prot_W0TBT7 => G10599 + G10622 | cytoplasm | 2.4.1.- | ALG8 [KLMA_30269] | -
G10598[c]+G10618[c]<=>G10599[c]+G10622[c] (reversible) | G10599 + G10622 + 136.609 prot_W0TBT7 => G10598 + G10618 | cytoplasm | 2.4.1.- | ALG8 [KLMA_30269] | -
G10599[c]+G10618[c]<=>G00008[c]+G10622[c] | G10599 + G10618 + 4.98874 prot_W0TEY0 => G00008 + G10622 | cytoplasm | 2.4.1.- | ALG10 [KLMA_60055] | -
G00008[c]+protein asparagine[c]<=>dolichyl diphosphate[c]+G00009[c] | protein asparagine + G00008 + 4.01633 prot_W0T9E3 => dolichyl diphosphate + G00009 | cytoplasm | 2.4.1.119 | STT3 [KLMA_30378] | -
Dolichyl-diphosphate phosphohydrolase | H2O + dolichyl diphosphate + 4.101 prot_W0TDH4 => dolichyl phosphate + H+ + phosphate | cytoplasm | 3.6.1.43 | CAX4 [KLMA_50192] | -
G00008[c]+protein asparagine[c]<=>dolichyl diphosphate[c]+G00009[c] (reversible) | dolichyl diphosphate + G00009 + 3.7866 prot_W0T9E3 => protein asparagine + G00008 | cytoplasm | 2.4.1.119 | STT3 [KLMA_30378] | -
G10599[c]+G10618[c]<=>G00008[c]+G10622[c] (reversible) | G00008 + G10622 + 11.3327 prot_W0TEY0 => G10599 + G10618 | cytoplasm | 2.4.1.- | ALG10 [KLMA_60055] | -
G00009[c]+H2O[c]<=>D-glucose[c]+G00171[c] | H2O + G00009 + 4.01856 prot_W0T6S2 => D-glucose + G00171 | cytoplasm | 3.2.1.106 | CWH41 [KLMA_20048] | -
G00009[c]+H2O[c]<=>D-glucose[c]+G00171[c] (reversible) | D-glucose + G00171 + 3.26877 prot_W0T6S2 => H2O + G00009 | cytoplasm | 3.2.1.106 | CWH41 [KLMA_20048] | -
G00010[c]+H2O[c]<=>D-glucose[c]+G00011[c] (reversible) | D-glucose + G00011 + 3.10078 prot_W0T5N2 => H2O + G00010 | cytoplasm | 3.2.1.84 | ROT2 [KLMA_20272] | -
G00010[c]+H2O[c]<=>D-glucose[c]+G00011[c] | H2O + G00010 + 4.77211 prot_W0T5N2 => D-glucose + G00011 | cytoplasm | 3.2.1.84 | ROT2 [KLMA_20272] | -
G00011[c]+4 H2O[c]<=>4 D-mannose[c]+G00012[c] | 4 H2O + G00011 + 2.90978 prot_W0TBX8 => 4 D-mannose + G00012 | cytoplasm | 3.2.1.113 | MNS1 [KLMA_40509] | -
G00011[c]+4 H2O[c]<=>4 D-mannose[c]+G00012[c] (reversible) | 4 D-mannose + G00012 + 1.64658 prot_W0TBX8 => 4 H2O + G00011 | cytoplasm | 3.2.1.113 | MNS1 [KLMA_40509] | -
CTP:dolichol O-phosphotransferase | CTP [endoplasmic Reticulum] + dolichol [endoplasmic Reticulum] + 1.44599 prot_W0TEB9 [cytoplasm] => dolichyl phosphate [endoplasmic Reticulum] + H+ [endoplasmic Reticulum] + CDP [endoplasmic Reticulum] | several | 2.7.1.108 | SEC59 [KLMA_60419] | -
UDPglucose:dolichyl-phosphate beta-D-glucosyltransferase | dolichyl phosphate [endoplasmic Reticulum] + UDP-D-glucose [endoplasmic Reticulum] + 4.4316 prot_W0TGW9 [cytoplasm] => UDP [endoplasmic Reticulum] + dolichyl beta-D-glucosyl phosphate [endoplasmic Reticulum] | several | 2.4.1.117 | ALG5 [KLMA_70223] | -
G00008[r]+protein asparagine[r]<=>dolichyl diphosphate[r]+G00009[r] | protein asparagine [endoplasmic Reticulum] + G00008 [endoplasmic Reticulum] + 4.01633 prot_W0T9E3 [cytoplasm] => dolichyl diphosphate [endoplasmic Reticulum] + G00009 [endoplasmic Reticulum] | several | 2.4.1.119 | STT3 [KLMA_30378] | -
G00008[r]+protein asparagine[r]<=>dolichyl diphosphate[r]+G00009[r] (reversible) | dolichyl diphosphate [endoplasmic Reticulum] + G00009 [endoplasmic Reticulum] + 3.7866 prot_W0T9E3 [cytoplasm] => protein asparagine [endoplasmic Reticulum] + G00008 [endoplasmic Reticulum] | several | 2.4.1.119 | STT3 [KLMA_30378] | -
G10599[r]+G10618[r]<=>G00008[r]+G10622[r] (reversible) | G00008 [endoplasmic Reticulum] + G10622 [endoplasmic Reticulum] + 11.3327 prot_W0TEY0 [cytoplasm] => G10599 [endoplasmic Reticulum] + G10618 [endoplasmic Reticulum] | several | 2.4.1.- | ALG10 [KLMA_60055] | -
G10598[r]+G10618[r]<=>G10599[r]+G10622[r] (reversible) | G10599 [endoplasmic Reticulum] + G10622 [endoplasmic Reticulum] + 136.609 prot_W0TBT7 [cytoplasm] => G10598 [endoplasmic Reticulum] + G10618 [endoplasmic Reticulum] | several | 2.4.1.- | ALG8 [KLMA_30269] | -
G10598[r]+G10618[r]<=>G10599[r]+G10622[r] | G10598 [endoplasmic Reticulum] + G10618 [endoplasmic Reticulum] + 25.9712 prot_W0TBT7 [cytoplasm] => G10599 [endoplasmic Reticulum] + G10622 [endoplasmic Reticulum] | several | 2.4.1.- | ALG8 [KLMA_30269] | -
G10599[r]+G10618[r]<=>G00008[r]+G10622[r] | G10599 [endoplasmic Reticulum] + G10618 [endoplasmic Reticulum] + 4.98874 prot_W0TEY0 [cytoplasm] => G00008 [endoplasmic Reticulum] + G10622 [endoplasmic Reticulum] | several | 2.4.1.- | ALG10 [KLMA_60055] | -
G00006[r]+G10617[r]<=>G10595[r]+G10622[r] (reversible) | G10595 [endoplasmic Reticulum] + G10622 [endoplasmic Reticulum] + 6.51056 prot_W0TH32 [cytoplasm] => G00006 [endoplasmic Reticulum] + G10617 [endoplasmic Reticulum] | several | 2.4.1.258 | ALG3 [KLMA_80379] | -
G00006[r]+G10617[r]<=>G10595[r]+G10622[r] | G00006 [endoplasmic Reticulum] + G10617 [endoplasmic Reticulum] + 5.8886 prot_W0TH32 [cytoplasm] => G10595 [endoplasmic Reticulum] + G10622 [endoplasmic Reticulum] | several | 2.4.1.258 | ALG3 [KLMA_80379] | -
G10595[r]+G10617[r]<=>G10596[r]+G10622[r] | G10595 [endoplasmic Reticulum] + G10617 [endoplasmic Reticulum] + 7.77054 prot_W0TDV8 [cytoplasm] => G10596 [endoplasmic Reticulum] + G10622 [endoplasmic Reticulum] | several | 2.4.1.259 | ALG9 [KLMA_50609] | -
G10595[r]+G10617[r]<=>G10596[r]+G10622[r] (reversible) | G10596 [endoplasmic Reticulum] + G10622 [endoplasmic Reticulum] + 21.2576 prot_W0TDV8 [cytoplasm] => G10595 [endoplasmic Reticulum] + G10617 [endoplasmic Reticulum] | several | 2.4.1.259 | ALG9 [KLMA_50609] | -
G10596[r]+G10617[r]<=>G10597[r]+G10622[r] | G10596 [endoplasmic Reticulum] + G10617 [endoplasmic Reticulum] + 2.1425 prot_W0TEI0 [cytoplasm] => G10597 [endoplasmic Reticulum] + G10622 [endoplasmic Reticulum] | several | 2.4.1.260 | ALG12 [KLMA_70199] | -
G10596[r]+G10617[r]<=>G10597[r]+G10622[r] (reversible) | G10597 [endoplasmic Reticulum] + G10622 [endoplasmic Reticulum] + 2.6206 prot_W0TEI0 [cytoplasm] => G10596 [endoplasmic Reticulum] + G10617 [endoplasmic Reticulum] | several | 2.4.1.260 | ALG12 [KLMA_70199] | -
G10597[r]+G10617[r]<=>G00007[r]+G10622[r] | G10597 [endoplasmic Reticulum] + G10617 [endoplasmic Reticulum] + 7.77054 prot_W0TDV8 [cytoplasm] => G00007 [endoplasmic Reticulum] + G10622 [endoplasmic Reticulum] | several | 2.4.1.261 | ALG9 [KLMA_50609] | -
G10597[r]+G10617[r]<=>G00007[r]+G10622[r] (reversible) | G00007 [endoplasmic Reticulum] + G10622 [endoplasmic Reticulum] + 44.9746 prot_W0TDV8 [cytoplasm] => G10597 [endoplasmic Reticulum] + G10617 [endoplasmic Reticulum] | several | 2.4.1.261 | ALG9 [KLMA_50609] | -
G00171[r]+H2O[r]<=>D-glucose[r]+G00010[r] | H2O [endoplasmic Reticulum] + G00171 [endoplasmic Reticulum] + 4.77211 prot_W0T5N2 [cytoplasm] => D-glucose [endoplasmic Reticulum] + G00010 [endoplasmic Reticulum] | several | 3.2.1.84 | ROT2 [KLMA_20272] | -
G00171[r]+H2O[r]<=>D-glucose[r]+G00010[r] (reversible) | D-glucose [endoplasmic Reticulum] + G00010 [endoplasmic Reticulum] + 3.10078 prot_W0T5N2 [cytoplasm] => H2O [endoplasmic Reticulum] + G00171 [endoplasmic Reticulum] | several | 3.2.1.84 | ROT2 [KLMA_20272] | -